A KEGG organism pathway
Organism: Mycobacterium tuberculosis KZN 605 (Prokaryotes > Bacteria > Actinomycetota > Mycobacterium)
Derived from the reference map by orthology, which does not show that the pathway is active here.

## Genes
- TBXG_001373: preprotein translocase subunit secD [K03072]
- TBXG_001374: preprotein translocase subunit secF [K03074]
- TBXG_000642: preprotein translocase subunit secE1 [K03073]
- TBXG_002521: preprotein translocase subunit secG [K03075]
- TBXG_000739: preprotein translocase subunit secY [K03076]
- TBXG_001372: membrane protein secretion factor yajC [K03210]
- TBXG_003939: conserved membrane protein [K03217]
- TBXG_002155: preprotein translocase ATPase subunit secA2 [K03070; EC 7.4.2.8]
- TBXG_003268: preprotein translocase subunit SecA [K03070; EC 7.4.2.8]
- TBXG_001040: cell division protein ftsY [K03110]
- TBXG_001045: signal recognition particle protein ffh [K03106; EC 3.6.5.4]
- TBXG_001872: SEC-independent protein translocase membrane-bound protein tatA [K03116]
- TBXG_002738: hypothetical protein tatB [K03117]
- TBXG_001873: SEC-independent protein translocase transmembrane protein tatC [K03118]

Name of this pathway: Bacterial secretion system - Mycobacterium tuberculosis KZN 605
KEGG pathway mtz03070
Class: Environmental Information Processing > Membrane transport

Gram-negative bacteria secrete a wide range of proteins whose functions include biogenesis of organelles, such as pilli and flagella, nutrient acquisition, virulence, and efflux of drugs and other toxins. Six distinct secretion systems have been shown to mediate protein export through the inner and outer membranes of Gram-negative bacteria. These pathways are highly conserved throughout the Gram-negative bacterial species. In Gram-positive bacteria, secreted proteins are commonly translocated across the single membrane by the Sec pathway or the two-arginine (Tat) pathway.
